Path2Models BMID000000140290: Ubiquinone and other terpenoid-quinone biosynthesis
Organism: Zobellia galactanivorans (strain DSM 12802 / CIP 106680 / NCIMB 13871 / Dsij)
18 reactions and 15 genes.
The model assigns no subsystems; reactions are grouped by the KEGG pathway of their KEGG reaction, so a group may be only a fragment of its pathway. Arrows are two-way because the pipeline did not curate directions.

- H2O + 1,4-dihydroxy-2-naphthoyl-CoA(4-) <-> H(+) + 4-(2'-carboxyphenyl)-4-oxobutyryl-CoA in the intracellular. 4-(2-carboxyphenyl)-4-oxobutanoyl-CoA dehydratase (cyclizing) (EC 4.1.3.36), encoded by zobellia_4167. KEGG R07263.
- diphosphate(3-) + AMP + 4-(2'-carboxyphenyl)-4-oxobutyryl-CoA <-> CoA + 2-succinatobenzoate + ATP in the intracellular. O-Succinylbenzoate:CoA ligase (AMP-forming) (EC 6.2.1.26), encoded by zobellia_4031. KEGG R04030.
- H2O + NADP(+) + 2-Polyprenyl-6-hydroxyphenol <-> H(+) + dioxygen + 2-Polyprenylphenol + NADPH in the intracellular. 2-polyprenylphenol,NADPH:oxygen oxidoreductase (6-hydroxylating), encoded by zobellia_3857. KEGG R08768.
- 3-(all-trans-octaprenyl)benzene-1,2-diol + H2O + NADP(+) <-> H(+) + 2-octaprenylphenol + dioxygen + NADPH in the intracellular. R04987 (EC 1.14.13.-), encoded by zobellia_3857. KEGG R04987.
- CO(2) + homogentisate <-> 3-(4-hydroxyphenyl)pyruvate + dioxygen in the intracellular. 4-Hydroxyphenylpyruvate:oxygen oxidoreductase (hydroxylating,decarboxylating) (EC 1.13.11.27), encoded by zobellia_1442. KEGG R02521.
- 2-oxoglutarate + L-tyrosine zwitterion <-> 3-(4-hydroxyphenyl)pyruvate + L-glutamate in the intracellular. L-tyrosine:2-oxoglutarate aminotransferase (EC 2.6.1.1, 2.6.1.5, 2.6.1.57, 2.6.1.9), encoded by zobellia_705 or zobellia_756 or zobellia_2870 or zobellia_4514. KEGG R00734.
- chorismate(2-) <-> isochorismate(2-) in the intracellular. chorismate hydroxymutase (EC 5.4.4.2, 5.4.99.6), encoded by zobellia_4020. KEGG R01717.
- H(+) + 2-oxoglutarate + isochorismate(2-) <-> CO(2) + 2-succinyl-5-enolpyruvyl-6-hydroxy-3-cyclohexene-1-carboxylate in the intracellular. 2-succinyl-5-enolpyruvyl-6-hydroxy-3-cyclohexene-1-carboxylate synthase (EC 2.2.1.9), encoded by zobellia_4021. KEGG R08165.
- 1,4-dihydroxy-2-naphthoate + all-trans-Octaprenyl diphosphate <-> diphosphate(3-) + CO(2) + 2-Demethylmenaquinone in the intracellular. all-trans-polyprenyl diphosphate:1,4-dihydroxy-2-naphthoate polyprenyltransferase (EC 2.5.1.74), encoded by zobellia_4025. KEGG R05617.
- H(+) + S-adenosyl-L-homocysteine + Menaquinone <-> S-adenosyl-L-methionine + 2-Demethylmenaquinone in the intracellular. S-adenosyl-L-methione:demethylmenaquinone methyltransferase (EC 2.1.1.163), encoded by zobellia_760. KEGG R04993.
- H(+) + Phylloquinone + S-adenosyl-L-homocysteine <-> S-adenosyl-L-methionine + demethylphylloquinone in the intracellular. R06859 (EC 2.1.1.163), encoded by zobellia_760. KEGG R06859.
- 1,4-dihydroxy-2-naphthoate + Phytyl diphosphate <-> diphosphate(3-) + CO(2) + demethylphylloquinone in the intracellular. R06858 (EC 2.5.1.-), encoded by zobellia_4025. KEGG R06858.
- H(+) + diphosphate(3-) + 4-Hydroxy-3-polyprenylbenzoate <-> 4-hydroxybenzoate + all-trans-Polyprenyl diphosphate in the intracellular. Polyisopentenylpyrolinate:4-hydroxybenzoate nonaprenyltransferase (EC 2.5.1.-, 2.5.1.39), encoded by zobellia_1241 or zobellia_494. KEGG R05000.
- 4-hydroxybenzoate + all-trans-Octaprenyl diphosphate <-> diphosphate(3-) + 4-hydroxy-3-octaprenylbenzoate in the intracellular. all-trans-octaprenyl-diphosphate:4-hydroxybenzoate 3-octaprenyltransferase (EC 2.5.1.-, 2.5.1.39), encoded by zobellia_1241 or zobellia_494. KEGG R05615.
- S-adenosyl-L-homocysteine + 2-Polyprenyl-3-methyl-6-methoxy-1,4-benzoquinone <-> S-adenosyl-L-methionine + 2-Polyprenyl-6-methoxy-1,4-benzoquinone in the intracellular. R08774 (EC 2.1.1.201), encoded by zobellia_760. KEGG R08774.
- H(+) + S-adenosyl-L-homocysteine + 2-Octaprenyl-3-methyl-6-methoxy-1,4-benzoquinone <-> S-adenosyl-L-methionine + 6-methoxy-2-octaprenyl-1,4-benzoquinone in the intracellular. methyltransferase (EC 2.1.1.163, 2.1.1.201), encoded by zobellia_760. KEGG R04990.
- H(+) + NADH(2-) + Menaquinone <-> NAD(+) + Menaquinol in the intracellular. NADH:menaquinone oxidoreductase (EC 1.6.5.2), encoded by zobellia_2660. KEGG R02964.
- H(+) + NADH(2-) + Phylloquinone <-> phyllohydroquinone + NAD(+) in the intracellular. NADH:phylloquinone oxidoreductase (EC 1.6.5.2), encoded by zobellia_2660. KEGG R03816.